Tryptophan metabolism in Vibrio fluvialis I21563
Subsystem of AGORA 1.03 Vibrio fluvialis I21563, a genome-scale metabolic model of Vibrio fluvialis I21563. It holds 13 reactions and 14 genes.

reaction | equation | compartment | EC | gene rule | PMID
5-Hydroxy-L-Tryptophan Decarboxy-Lyase | 5-hydroxy-L-tryptophan + proton → carbon dioxide + serotonin(1+) | cytosol | 4.1.1.28 | g.210315.CDS.123 | -
5-Hydroxykynurenamine Decarboxy-Lyase | 5-hydroxykynurenine + proton → 5-Hydroxykynurenamine + carbon dioxide | cytosol | 4.1.1.28 | g.210315.CDS.123 | -
Acetyl Coenzyme A C-Acetyltransferase | 2 Acetyl-CoA ⇌ Acetoacetyl-CoA + Coenzyme A | cytosol | 2.3.1.9 | ((g.210315.CDS.2655)) or ((g.210315.CDS.2582 or g.210315.CDS.3901)) or ((g.210315.CDS.2582 or g.210315.CDS.3901)) | -
anthranilate synthase | chorismate + L-glutamine → anthranilate + L-glutamate(1-) + proton + pyruvate | cytosol | 4.1.3.27 | ((g.210315.CDS.2189) and (g.210315.CDS.2572)) or ((g.210315.CDS.1987)) | -
anthranilate phosphoribosyltransferase | anthranilate + 5-Phospho-alpha-D-ribose 1-diphosphate → Diphosphate + N-(5-Phospho-D-ribosyl)anthranilate | cytosol | 2.4.2.18 | g.210315.CDS.1996 | -
phosphoribosylanthranilate isomerase | N-(5-Phospho-D-ribosyl)anthranilate ⇌ 1-(2-Carboxyphenylamino)-1-deoxy-D-ribulose 5-phosphate | cytosol | 5.3.1.24 | g.210315.CDS.2352 | -
indole-3-glycerol-phosphate synthase | 1-(2-Carboxyphenylamino)-1-deoxy-D-ribulose 5-phosphate + proton → C-(3-Indolyl)-glycerol 3-phosphate + carbon dioxide + Water | cytosol | 4.1.1.48 | g.210315.CDS.2352 | -
tryptophan synthase (indoleglycerol phosphate) | C-(3-Indolyl)-glycerol 3-phosphate + L-serine → Glyceraldehyde 3-phosphate + Water + L-tryptophan | cytosol | 4.2.1.20 | ((g.210315.CDS.2464) and (g.210315.CDS.2817)) or ((g.210315.CDS.648 or g.210315.CDS.3208)) | -
L-Tryptophan Decarboxy-Lyase | proton + L-tryptophan → carbon dioxide + tryptaminium | cytosol | 4.1.1.28 | g.210315.CDS.123 | -
Tryptophanase (L-tryptophan) irreversible | Water + L-tryptophan → Indole + Ammonium + pyruvate | cytosol | - | g.210315.CDS.1524 | -
tryptophan synthase (indole) | Indole + L-serine → Water + L-tryptophan | cytosol | 4.2.1.122, 4.2.1.20 | ((g.210315.CDS.2464) and (g.210315.CDS.2817)) or ((g.210315.CDS.3208 or g.210315.CDS.648)) | -
tryptophan synthase (indoleglycerol phosphate) | C-(3-Indolyl)-glycerol 3-phosphate → Glyceraldehyde 3-phosphate + Indole | cytosol | 4.1.2.8, 4.2.1.20 | ((g.210315.CDS.2817) and (g.210315.CDS.2464)) or ((g.210315.CDS.3208 or g.210315.CDS.648)) | -
anthranilate synthase 2 | chorismate + Ammonium → anthranilate + Water + proton + pyruvate | cytosol | 4.1.3.27 | ((g.210315.CDS.2572) and (g.210315.CDS.2189)) or ((g.210315.CDS.1987)) | -